# Metabolic pathways - Granulicella sp. WH15 (part 4 of 6)
KEGG pathway grw01100
Organism: Granulicella sp. WH15 (Prokaryotes > Bacteria > Acidobacteriota > Granulicella)
Derived from the reference map by orthology, which does not show that the pathway is active here.

Further reactions
* Crotonoyl-CoA <=> (S)-3-Hydroxybutanoyl-CoA. (S)-3-Hydroxybutanoyl-CoA <=> Crotonoyl-CoA + H2O (R03026, EC 4.2.1.150). Catalysed by short-chain-enoyl-CoA hydratase: FTO74_14670.
* (S)-3-Hydroxybutanoyl-CoA <=> Acetoacetyl-CoA. (S)-3-Hydroxybutanoyl-CoA + NAD+ <=> Acetoacetyl-CoA + NADH + H+ (R01975, EC 1.1.1.35). Catalysed by 3-hydroxyacyl-CoA dehydrogenase: FTO74_07675.
* Acetoacetyl-CoA <=> Acetyl-CoA. 2 Acetyl-CoA <=> CoA + Acetoacetyl-CoA (R00238, EC 2.3.1.16, 2.3.1.9). Catalysed by acetyl-CoA C-acetyltransferase: FTO74_17120; acetyl-CoA acyltransferase: FTO74_07680.
* 3-Oxopropanoate <=> 3-Hydroxypropanoate. 3-Hydroxypropanoate + NADP+ <=> 3-Oxopropanoate + NADPH + H+ (R09289, EC 1.1.1.-). Catalysed by 3-hydroxy acid dehydrogenase / malonic semialdehyde reductase: FTO74_03225.
* Propanoyl-CoA <=> (S)-Methylmalonyl-CoA. ATP + Propanoyl-CoA + HCO3- <=> ADP + Orthophosphate + (S)-Methylmalonyl-CoA (R01859, EC 6.4.1.3). Catalysed by propionyl-CoA carboxylase beta subunit: FTO74_03115.
* (S)-Methylmalonyl-CoA <=> (R)-Methylmalonyl-CoA. (R)-Methylmalonyl-CoA <=> (S)-Methylmalonyl-CoA (R02765, EC 5.1.99.1). Catalysed by methylmalonyl-CoA/ethylmalonyl-CoA epimerase: mce (FTO74_10885).
* Catechol <=> 2-Hydroxymuconate semialdehyde. Catechol + Oxygen <=> 2-Hydroxymuconate semialdehyde (R00816, EC 1.13.11.2). Catalysed by catechol 2,3-dioxygenase: FTO74_01075.
* 4-Methylcatechol <=> 2-Hydroxy-5-methyl-cis,cis-muconic semialdehyde. 4-Methylcatechol + Oxygen <=> 2-Hydroxy-5-methyl-cis,cis-muconic semialdehyde (R05295, EC 1.13.11.2). Catalysed by catechol 2,3-dioxygenase: FTO74_01075.
* 3-Oxo-OPC8-CoA <=> OPC6-CoA. OPC6-CoA + Acetyl-CoA <=> CoA + 3-Oxo-OPC8-CoA (R07891, EC 2.3.1.16). Catalysed by acetyl-CoA acyltransferase: FTO74_07680.
* 3-Oxo-OPC6-CoA <=> OPC4-CoA. OPC4-CoA + Acetyl-CoA <=> CoA + 3-Oxo-OPC6-CoA (R07895, EC 2.3.1.16). Catalysed by acetyl-CoA acyltransferase: FTO74_07680.
* 3-Oxo-OPC4-CoA <=> (+)-7-Isojasmonic acid CoA. (+)-7-Isojasmonic acid CoA + Acetyl-CoA <=> CoA + 3-Oxo-OPC4-CoA (R07899, EC 2.3.1.16). Catalysed by acetyl-CoA acyltransferase: FTO74_07680.
* (2S)-Ethylmalonyl-CoA <=> (2R)-Ethylmalonyl-CoA (R09979, EC 5.1.99.1). Catalysed by methylmalonyl-CoA/ethylmalonyl-CoA epimerase: mce.
* 2-Oxoglutarate <=> L-Glutamate. L-Glutamate + NADP+ + H2O <=> 2-Oxoglutarate + Ammonia + NADPH + H+ (R00248, EC 1.4.1.3). Catalysed by glutamate dehydrogenase (NAD(P)+): FTO74_18025.
* 6-(Hydroxymethyl)-7,8-dihydropterin <=> 6-Hydroxymethyl-7,8-dihydropterin diphosphate. ATP + 6-(Hydroxymethyl)-7,8-dihydropterin <=> AMP + 6-Hydroxymethyl-7,8-dihydropterin diphosphate (R03503, EC 2.7.6.3). Catalysed by 2-amino-4-hydroxy-6-hydroxymethyldihydropteridine diphosphokinase: folK (FTO74_19035).
* 6-(Hydroxymethyl)-7,8-dihydropterin <=> Dihydropteroate. 6-(Hydroxymethyl)-7,8-dihydropterin + 4-Aminobenzoate <=> Dihydropteroate + H2O (R03066, EC 2.5.1.15). Catalysed by dihydropteroate synthase: folP (FTO74_03030).
* 6-Hydroxymethyl-7,8-dihydropterin diphosphate <=> Dihydropteroate. 6-Hydroxymethyl-7,8-dihydropterin diphosphate + 4-Aminobenzoate <=> Diphosphate + Dihydropteroate (R03067, EC 2.5.1.15). Catalysed by dihydropteroate synthase: folP.
* Dihydropteroate <=> Dihydrofolate. ATP + Dihydropteroate + L-Glutamate <=> ADP + Orthophosphate + Dihydrofolate (R02237, EC 6.3.2.12, 6.3.2.17). Catalysed by dihydrofolate synthase / folylpolyglutamate synthase: FTO74_19185.
* 5'-Methylthioadenosine <=> S-Methyl-5-thio-D-ribose 1-phosphate. 5'-Methylthioadenosine + Orthophosphate <=> Adenine + S-Methyl-5-thio-D-ribose 1-phosphate (R01402, EC 2.4.2.28). Catalysed by 5'-methylthioadenosine phosphorylase: mtnP (FTO74_01455); purine-nucleoside/S-methyl-5'-thioadenosine phosphorylase / adenosine deaminase: pgeF.
* S-Methyl-5-thio-D-ribose 1-phosphate <=> S-Methyl-5-thio-D-ribulose 1-phosphate (R04420, EC 5.3.1.23). Catalysed by methylthioribose-1-phosphate isomerase: mtnA (FTO74_10955).
* Sirohydrochlorin <=> Cobalt-sirohydrochlorin. Sirohydrochlorin + Cobalt ion <=> Cobalt-sirohydrochlorin + 2 H+ (R05807, EC 4.99.1.3). Catalysed by sirohydrochlorin cobaltochelatase: FTO74_16080.
* Geranylgeranyl diphosphate <=> Prephytoene diphosphate. 2 Geranylgeranyl diphosphate <=> Diphosphate + Prephytoene diphosphate (R02065, EC 2.5.1.32). Catalysed by 15-cis-phytoene synthase: FTO74_12130.
* Prephytoene diphosphate <=> 15-cis-Phytoene. Prephytoene diphosphate <=> Diphosphate + 15-cis-Phytoene (R04218, EC 2.5.1.32). Catalysed by 15-cis-phytoene synthase: FTO74_12130.
* trans-Anhydromevalonate 5-phosphate <=> Isopentenyl phosphate. trans-Anhydromevalonate 5-phosphate <=> Isopentenyl phosphate + CO2 (R12895, EC 4.1.1.126). Catalysed by flavin prenyltransferase: FTO74_12380.
* (5S,6S)-6-Amino-5-hydroxycyclohexa-1,3-diene-1-carboxylate <=> (1R,6S)-6-Amino-5-oxocyclohex-2-ene-1-carboxylate (R09707, EC 5.3.3.17). Catalysed by trans-2,3-dihydro-3-hydroxyanthranilate isomerase: FTO74_04455.
* 5-Oxopentanoate <=> Glutarate. 5-Oxopentanoate + NAD+ + H2O <=> Glutarate + NADH + H+ (R02401, EC 1.2.1.20). Catalysed by succinate-semialdehyde dehydrogenase / glutarate-semialdehyde dehydrogenase: FTO74_13565.
* (1R,6R)-6-Hydroxy-2-succinylcyclohexa-2,4-diene-1-carboxylate <=> 2-Succinylbenzoate. 2-Succinylbenzoate + H2O <=> (1R,6R)-6-Hydroxy-2-succinylcyclohexa-2,4-diene-1-carboxylate (R04031, EC 4.2.1.113). Catalysed by o-succinylbenzoate synthase: menC (FTO74_08200).
* L-2-Aminoadipate <=> 2-Oxoadipate. L-2-Aminoadipate + 2-Oxoglutarate <=> 2-Oxoadipate + L-Glutamate (R01939, EC 2.6.1.39). Catalysed by 2-aminoadipate transaminase: FTO74_16585.
* 2-Phosphoglycolate <=> Glycolate. 2-Phosphoglycolate + H2O <=> Glycolate + Orthophosphate (R01334, EC 3.1.3.18). Catalysed by phosphoglycolate phosphatase: FTO74_04955, FTO74_11525.
* Glycolate + Oxygen <=> Glyoxylate + Hydrogen peroxide (R00475, EC 1.1.3.15). Catalysed by glycolate dehydrogenase FAD-linked subunit: FTO74_07770; glycolate dehydrogenase FAD-binding subunit: FTO74_07775; glycolate dehydrogenase iron-sulfur subunit: FTO74_07780.
* Glyoxylate + L-Glutamate <=> 2-Oxoglutarate + Glycine. Glycine + 2-Oxoglutarate <=> Glyoxylate + L-Glutamate (R00372, EC 2.6.1.-). Catalysed by 2-aminoadipate transaminase: FTO74_16585.
* Glyoxylate <=> Glycine. L-Alanine + Glyoxylate <=> Pyruvate + Glycine (R00369, EC 2.6.1.-). Catalysed by 2-aminoadipate transaminase: FTO74_16585.
* Demethylmenaquinol <=> Menaquinol. Demethylmenaquinol + S-Adenosyl-L-methionine <=> Menaquinol + S-Adenosyl-L-homocysteine (R09736, EC 2.1.1.163). Catalysed by demethylmenaquinone methyltransferase / 2-methoxy-6-polyprenyl-1,4-benzoquinol methylase: FTO74_17060.
* 4-Hydroxybenzoate + all-trans-Polyprenyl diphosphate <=> 4-Hydroxy-3-polyprenylbenzoate. all-trans-Polyprenyl diphosphate + 4-Hydroxybenzoate <=> 4-Hydroxy-3-polyprenylbenzoate + Diphosphate (R05000, EC 2.5.1.39). Catalysed by 4-hydroxybenzoate polyprenyltransferase: FTO74_14075.
* 4-Hydroxy-3-polyprenylbenzoate <=> 2-Polyprenylphenol. 2-Polyprenylphenol + CO2 <=> 4-Hydroxy-3-polyprenylbenzoate (R04985, EC 4.1.1.98). Catalysed by 4-hydroxy-3-polyprenylbenzoate decarboxylase: FTO74_06905; flavin prenyltransferase: FTO74_12380.
* 2-Methoxy-6-all-trans-polyprenyl-1,4-benzoquinol <=> 5-Methoxy-2-methyl-3-(all-trans-polyprenyl)benzene-1,4-diol. S-Adenosyl-L-methionine + 2-Methoxy-6-all-trans-polyprenyl-1,4-benzoquinol <=> S-Adenosyl-L-homocysteine + 5-Methoxy-2-methyl-3-(all-trans-polyprenyl)benzene-1,4-diol (R09737, EC 2.1.1.201). Catalysed by demethylmenaquinone methyltransferase / 2-methoxy-6-polyprenyl-1,4-benzoquinol methylase: FTO74_17060.
* UDP-glucose <=> UDP-glucuronate. UDP-glucose + H2O + 2 NAD+ <=> UDP-glucuronate + 2 NADH + 2 H+ (R00286, EC 1.1.1.22). Catalysed by UDPglucose 6-dehydrogenase: FTO74_06820.
* Xylitol <=> D-Xylulose. Xylitol + NAD+ <=> D-Xylulose + NADH + H+ (R01896, EC 1.1.1.14). Catalysed by L-iditol 2-dehydrogenase: FTO74_07825, FTO74_09345, FTO74_12140.
* D-Xylulose <=> D-Xylulose 5-phosphate. ATP + D-Xylulose <=> ADP + D-Xylulose 5-phosphate (R01639, EC 2.7.1.17). Catalysed by xylulokinase: xylB (FTO74_17380).
* Cob(II)yrinate a,c diamide <=> Adenosyl cobyrinate a,c diamide. 2 ATP + 2 Cob(II)yrinate a,c diamide + [Reduced NADPH---hemoprotein reductase] <=> 2 Triphosphate + 2 Adenosyl cobyrinate a,c diamide + [Oxidized NADPH---hemoprotein reductase] (R12184, EC 2.5.1.17). Catalysed by cob(I)alamin adenosyltransferase: cobO (FTO74_19000).
* p-Tolualdehyde <=> Toluate. p-Tolualdehyde + NADP+ + H2O <=> Toluate + NADPH + H+ (R05289, EC 1.2.1.28). Catalysed by benzaldehyde dehydrogenase (NAD): FTO74_10020.
* 2-Methylbenzaldehyde <=> o-Toluate. 2-Methylbenzaldehyde + NADP+ + H2O <=> o-Toluate + NADPH + H+ (R05663, EC 1.2.1.28). Catalysed by benzaldehyde dehydrogenase (NAD): FTO74_10020.
* 3-Methylbenzaldehyde <=> m-Methylbenzoate. 3-Methylbenzaldehyde + NADP+ + H2O <=> m-Methylbenzoate + NADPH + H+ (R05664, EC 1.2.1.28). Catalysed by benzaldehyde dehydrogenase (NAD): FTO74_10020.
* (3S)-3-Hydroxyadipyl-CoA <=> 3-Oxoadipyl-CoA. (3S)-3-Hydroxyadipyl-CoA + NAD+ <=> 3-Oxoadipyl-CoA + NADH + H+ (R06941, EC 1.1.1.157). Catalysed by 3-hydroxybutyryl-CoA dehydrogenase: FTO74_06760, FTO74_18000.
* 3-Oxoadipyl-CoA <=> Succinyl-CoA. Succinyl-CoA + Acetyl-CoA <=> CoA + 3-Oxoadipyl-CoA (R00829, EC 2.3.1.16). Catalysed by acetyl-CoA acyltransferase: FTO74_07680.
* GDP-mannose <=> GDP-L-galactose (R00889, EC 5.1.3.18). Catalysed by GDP-D-mannose 3', 5'-epimerase: FTO74_17745.
* Pyruvate <=> L-Alanine. L-Alanine + 2-Oxoglutarate <=> Pyruvate + L-Glutamate (R00258, EC 2.6.1.2). Catalysed by alanine-synthesizing transaminase: FTO74_09250.
* N-Acetyl-L-citrulline <=> L-Citrulline. N-Acetyl-L-citrulline + H2O <=> Acetate + L-Citrulline (R09107, EC 3.5.1.16). Catalysed by acetylornithine deacetylase: FTO74_09275.
* Anthraniloyl-CoA <=> 2-Methylquinolin-4-ol. Anthraniloyl-CoA + 2 Malonyl-CoA <=> 2-Methylquinolin-4-ol + 3 CO2 + 3 CoA (R12049, EC 2.3.1.-). Catalysed by acyl carrier protein: FTO74_01870, FTO74_03015, FTO74_12710.
* Indoleglycerol phosphate <=> Indole. Indoleglycerol phosphate <=> Indole + D-Glyceraldehyde 3-phosphate (R02340, EC 4.2.1.20). Catalysed by tryptophan synthase alpha chain: FTO74_00820; tryptophan synthase beta chain: trpB.
* Acetate <=> Acetyl phosphate. ATP + Acetate <=> ADP + Acetyl phosphate (R00315, EC 2.7.2.1). Catalysed by acetate kinase: FTO74_07985.
* Acetate <=> Acetyl-CoA. ATP + Acetate + CoA <=> AMP + Diphosphate + Acetyl-CoA (R00235, EC 6.2.1.1). Catalysed by acetyl-CoA synthetase: acs (FTO74_02385).
* L-Gulonate <=> L-Gulono-1,4-lactone. L-Gulono-1,4-lactone + H2O <=> L-Gulonate (R02933, EC 3.1.1.17). Catalysed by gluconolactonase: FTO74_07610, FTO74_09070, FTO74_13180, FTO74_13945, FTO74_15320.
* 5,10-Methylenetetrahydrofolate <=> 5-Methyltetrahydrofolate. 5-Methyltetrahydrofolate + NAD+ <=> 5,10-Methylenetetrahydrofolate + NADH + H+ (R07168, EC 1.5.1.54). Catalysed by methionine synthase / methylenetetrahydrofolate reductase (NADH): FTO74_13325.
* 2-Oxo-3-hydroxy-4-phosphobutanoate <=> O-Phospho-4-hydroxy-L-threonine. O-Phospho-4-hydroxy-L-threonine + 2-Oxoglutarate <=> 2-Oxo-3-hydroxy-4-phosphobutanoate + L-Glutamate (R05085, EC 2.6.1.52). Catalysed by phosphoserine aminotransferase: FTO74_03775.
* Pyridoxine phosphate <=> Pyridoxal phosphate. Pyridoxine phosphate + Oxygen <=> Hydrogen peroxide + Pyridoxal phosphate (R00278, EC 1.4.3.5). Catalysed by pyridoxamine 5'-phosphate oxidase: pdxH (FTO74_11280).
* D-Galactonate <=> 2-Dehydro-3-deoxy-D-galactonate. D-Galactonate <=> 2-Dehydro-3-deoxy-D-galactonate + H2O (R03033, EC 4.2.1.6). Catalysed by galactonate dehydratase: FTO74_06440, FTO74_17575.
* Adenosine <=> Inosine. Adenosine + H2O <=> Inosine + Ammonia (R01560, EC 3.5.4.4). Catalysed by adenosine deaminase: FTO74_02825; purine-nucleoside/S-methyl-5'-thioadenosine phosphorylase / adenosine deaminase: pgeF.
* Inosine <=> Hypoxanthine. Inosine + Orthophosphate <=> Hypoxanthine + alpha-D-Ribose 1-phosphate (R01863, EC 2.4.2.1). Catalysed by purine-nucleoside phosphorylase: FTO74_15470; purine-nucleoside/S-methyl-5'-thioadenosine phosphorylase / adenosine deaminase: pgeF.
* L-Tryptophan <=> Tryptamine. L-Tryptophan <=> Tryptamine + CO2 (R00685, EC 4.1.1.105, 4.1.1.28). Catalysed by aromatic-L-amino-acid/L-tryptophan decarboxylase: FTO74_08135.
* 2-trans,6-trans-Farnesal <=> Farnesoic acid. 2-trans,6-trans-Farnesal + NAD+ + H2O <=> Farnesoic acid + NADH + H+ (R08146, EC 1.2.1.3). Catalysed by aldehyde dehydrogenase (NAD+): FTO74_09940.
* N-Formimino-L-glutamate <=> L-Glutamate. 5-Formiminotetrahydrofolate + L-Glutamate <=> Tetrahydrofolate + N-Formimino-L-glutamate (R02287, EC 2.1.2.5). Catalysed by glutamate formiminotransferase / 5-formyltetrahydrofolate cyclo-ligase: ftcD (FTO74_06925).
* (S)-Malate <=> Glyoxylate. (S)-Malate + CoA <=> Acetyl-CoA + H2O + Glyoxylate (R00472, EC 2.3.3.9). Catalysed by malate synthase: aceB (FTO74_07755).
* L-Threonine <=> 2-Oxobutanoate. L-Threonine <=> 2-Oxobutanoate + Ammonia (R00996, EC 4.3.1.19). Catalysed by threonine dehydratase: FTO74_02915, FTO74_12895.
* (Gal)1 (GlcNAc)2 (S)1 <=> (Gal)1 (GlcNAc)1 (S)1. G13074 + H2O <=> G01391 + N-Acetyl-D-glucosamine (R07809, EC 3.2.1.52). Catalysed by hexosaminidase: FTO74_11155.
* (Gal)1 (GlcNAc)2 (S)2 <=> (Gal)1 (GlcNAc)1 (S)1. G13073 + H2O <=> G01391 + N-Acetyl-D-glucosamine 6-sulfate (R07810, EC 3.2.1.52). Catalysed by hexosaminidase: FTO74_11155.
* L-Cystathionine <=> L-Cysteine. L-Cystathionine + H2O <=> L-Cysteine + Ammonia + 2-Oxobutanoate (R01001, EC 4.4.1.1). Catalysed by cystathionine gamma-lyase: FTO74_03890.
* 7,8-Dihydroneopterin 3'-triphosphate <=> 6-Pyruvoyltetrahydropterin. 7,8-Dihydroneopterin 3'-triphosphate <=> 6-Pyruvoyltetrahydropterin + Triphosphate (R04286, EC 4.2.3.12). Catalysed by 6-pyruvoyltetrahydropterin/6-carboxytetrahydropterin synthase: FTO74_08370, FTO74_08375, queD.
* L-Tyrosine <=> Tyramine. L-Tyrosine <=> Tyramine + CO2 (R00736, EC 4.1.1.28). Catalysed by aromatic-L-amino-acid/L-tryptophan decarboxylase: FTO74_08135.
* Ammonia <=> L-Glutamine. ATP + L-Glutamate + Ammonia <=> ADP + Orthophosphate + L-Glutamine (R00253, EC 6.3.1.2). Catalysed by glutamine synthetase: FTO74_12310.
* (2R)-3-Sulfolactate <=> 3-Sulfopyruvate. (2R)-3-Sulfolactate + NAD+ <=> 3-Sulfopyruvate + NADH + H+ (R07136, EC 1.1.1.37). Catalysed by malate dehydrogenase: mdh.
* 3-Oxopropanoate <=> Acetyl-CoA. 3-Oxopropanoate + CoA + NAD+ <=> Acetyl-CoA + CO2 + NADH + H+ (R00705, EC 1.2.1.18, 1.2.1.27). Catalysed by malonate-semialdehyde dehydrogenase (acetylating) / methylmalonate-semialdehyde dehydrogenase: FTO74_13185.
* 3-Oxopropanoate <=> Acetyl-CoA. 3-Oxopropanoate + CoA + NADP+ <=> Acetyl-CoA + CO2 + NADPH + H+ (R00706, EC 1.2.1.18). Catalysed by malonate-semialdehyde dehydrogenase (acetylating) / methylmalonate-semialdehyde dehydrogenase: FTO74_13185.
* O-Phospho-L-homoserine <=> L-Threonine. O-Phospho-L-homoserine + H2O <=> L-Threonine + Orthophosphate (R01466, EC 4.2.3.1). Catalysed by threonine synthase: FTO74_10205, thrC (FTO74_11970), FTO74_13875, FTO74_16890.
* L-Ribulose 5-phosphate <=> D-Xylulose 5-phosphate (R05850, EC 5.1.3.4). Catalysed by L-ribulose-5-phosphate 4-epimerase: FTO74_06865.
* D-Galacturonate <=> D-Tagaturonate (R01983, EC 5.3.1.12). Catalysed by glucuronate isomerase: uxaC.
* L-Serine <=> Pyruvate. L-Serine <=> Pyruvate + Ammonia (R00220, EC 4.3.1.17, 4.3.1.19). Catalysed by L-serine dehydratase: FTO74_17115; threonine dehydratase: FTO74_02915, FTO74_12895.
* 3-Aminopropanal <=> beta-Alanine. 3-Aminopropanal + NAD+ + H2O <=> beta-Alanine + NADH + H+ (R00904, EC 1.2.1.3). Catalysed by aldehyde dehydrogenase (NAD+): FTO74_09940.
* L-Glutamate + L-Cysteine <=> gamma-L-Glutamyl-L-cysteine. ATP + L-Glutamate + L-Cysteine <=> ADP + Orthophosphate + gamma-L-Glutamyl-L-cysteine (R00894, EC 6.3.2.2). Catalysed by glutamate---cysteine ligase / carboxylate-amine ligase: FTO74_16650.
* L-Histidine <=> Hercynine. L-Histidine + 3 S-Adenosyl-L-methionine + H+ <=> Hercynine + 3 S-Adenosyl-L-homocysteine (R01169, EC 2.1.1.44). Catalysed by L-histidine Nalpha-methyltransferase: egtD (FTO74_14805).
* UDP-N-acetyl-alpha-D-glucosamine <=> UDP-N-acetyl-2-amino-2-deoxy-D-glucuronate. UDP-N-acetyl-alpha-D-glucosamine + 2 NAD+ + H2O <=> UDP-N-acetyl-2-amino-2-deoxy-D-glucuronate + 2 NADH + 2 H+ (R00421, EC 1.1.1.136). Catalysed by UDP-N-acetyl-D-glucosamine dehydrogenase: FTO74_00365.
* 1D-myo-Inositol 3-phosphate <=> myo-Inositol. 1D-myo-Inositol 3-phosphate + H2O <=> myo-Inositol + Orthophosphate (R01187, EC 3.1.3.25). Catalysed by myo-inositol-1(or 4)-monophosphatase: FTO74_14025.
* 5-Hydroxy-L-tryptophan <=> Serotonin. 5-Hydroxy-L-tryptophan <=> Serotonin + CO2 (R02701, EC 4.1.1.28). Catalysed by aromatic-L-amino-acid/L-tryptophan decarboxylase: FTO74_08135.
* 3,4-Dihydroxy-L-phenylalanine <=> Dopamine. 3,4-Dihydroxy-L-phenylalanine <=> Dopamine + CO2 (R02080, EC 4.1.1.28). Catalysed by aromatic-L-amino-acid/L-tryptophan decarboxylase: FTO74_08135.
* Sulfite <=> Hydrogen sulfide. Hydrogen sulfide + 3 NADP+ + 3 H2O <=> Sulfite + 3 NADPH + 3 H+ (R00858, EC 1.8.1.2). Catalysed by sulfite reductase (NADPH) flavoprotein alpha-component: FTO74_11255.
* Sulfite <=> Hydrogen sulfide. Hydrogen sulfide + 6 Oxidized ferredoxin + 3 H2O <=> Sulfite + 6 Reduced ferredoxin + 6 H+ (R00859, EC 1.8.7.1). Catalysed by sulfite reductase (ferredoxin): FTO74_10430.
* 1-Acyl-sn-glycerol 3-phosphate <=> Phosphatidate. Phosphatidate + CoA <=> 1-Acyl-sn-glycerol 3-phosphate + Acyl-CoA (R02241, EC 2.3.1.51). Catalysed by 1-acyl-sn-glycerol-3-phosphate acyltransferase: FTO74_01490, FTO74_19180.
* 2,5-Dioxopentanoate <=> 2-Oxoglutarate. 2,5-Dioxopentanoate + NADP+ + H2O <=> 2-Oxoglutarate + NADPH + H+ (R00264, EC 1.2.1.26, 1.2.1.3). Catalysed by aldehyde dehydrogenase (NAD+): FTO74_09940; 2,5-dioxopentanoate dehydrogenase: FTO74_13980.
* 1,6-Anhydro-N-acetyl-beta-muramate <=> N-Acetylmuramic acid 6-phosphate. ATP + 1,6-Anhydro-N-acetyl-beta-muramate + H2O <=> ADP + N-Acetylmuramic acid 6-phosphate (R12755, EC 2.7.1.170). Catalysed by anhydro-N-acetylmuramic acid kinase: FTO74_09430.
* Succinate semialdehyde <=> Succinate. Succinate semialdehyde + NAD+ + H2O <=> Succinate + NADH + H+ (R00713, EC 1.2.1.16). Catalysed by succinate-semialdehyde dehydrogenase / glutarate-semialdehyde dehydrogenase: FTO74_13565.
* Succinate semialdehyde <=> Succinate. Succinate semialdehyde + NADP+ + H2O <=> Succinate + NADPH + H+ (R00714, EC 1.2.1.16, 1.2.1.79). Catalysed by succinate-semialdehyde dehydrogenase / glutarate-semialdehyde dehydrogenase: FTO74_13565.
* Benzaldehyde <=> Benzoate. Benzaldehyde + NAD+ + H2O <=> Benzoate + NADH + H+ (R01419, EC 1.2.1.28). Catalysed by benzaldehyde dehydrogenase (NAD): FTO74_10020.
* L-Arogenate <=> L-Phenylalanine. L-Arogenate <=> L-Phenylalanine + H2O + CO2 (R00691, EC 4.2.1.51). Catalysed by prephenate dehydratase: FTO74_14060.
* L-Glutamate 5-semialdehyde <=> L-Glutamate. L-Glutamate 5-semialdehyde + NADP+ + H2O <=> L-Glutamate + NADPH + H+ (R13148, EC 1.2.1.88). Catalysed by 1-pyrroline-5-carboxylate dehydrogenase: pruA (FTO74_05320).
* Hexadecanoic acid <=> Palmitoyl-CoA. ATP + Hexadecanoic acid + CoA <=> AMP + Palmitoyl-CoA + Diphosphate (R01280, EC 6.2.1.3). Catalysed by long-chain-fatty-acid---CoA ligase: FTO74_06390, FTO74_06985.
* Ubiquinone + NADH + H+ => Ubiquinol + NAD+. Ubiquinone + NADH + H+ + 4 H+ <=> Ubiquinol + NAD+ + 4 H+ (R11945, EC 7.1.1.2). Catalysed by NADH-quinone oxidoreductase subunit A: FTO74_08115; NADH-quinone oxidoreductase subunit B: FTO74_05135; NADH-quinone oxidoreductase subunit C: FTO74_08110; NADH-quinone oxidoreductase subunit D: nuoD (FTO74_08105); NADH-quinone oxidoreductase subunit E: FTO74_08095; NADH-quinone oxidoreductase subunit F: nuoF (FTO74_08090); NADH-quinone oxidoreductase subunit G: FTO74_08085; NADH-quinone oxidoreductase subunit H: nuoH (FTO74_08080); NADH-quinone oxidoreductase subunit I: nuoI (FTO74_10220); NADH-quinone oxidoreductase subunit J: FTO74_08075; NADH-quinone oxidoreductase subunit K: nuoK (FTO74_08070); NADH-quinone oxidoreductase subunit L: nuoL (FTO74_08065); NADH-quinone oxidoreductase subunit M: FTO74_08060; NADH-quinone oxidoreductase subunit N: FTO74_08055.
* D-Ribose 5-phosphate <=> 5-Phospho-alpha-D-ribose 1-diphosphate. ATP + D-Ribose 5-phosphate <=> AMP + 5-Phospho-alpha-D-ribose 1-diphosphate (R01049, EC 2.7.6.1). Catalysed by ribose-phosphate pyrophosphokinase: FTO74_04290.
* D-Ribose 5-phosphate + D-Glyceraldehyde 3-phosphate + L-Glutamine <=> Pyridoxal phosphate. D-Ribose 5-phosphate + D-Glyceraldehyde 3-phosphate + L-Glutamine <=> Pyridoxal phosphate + L-Glutamate + 3 H2O + Orthophosphate (R10089, EC 4.3.3.6). Catalysed by pyridoxal 5'-phosphate synthase pdxS subunit: pdxS (FTO74_10140); pyridoxal 5'-phosphate synthase pdxT subunit: pdxT (FTO74_09300).
* 2-Oxoadipate <=> Glutaryl-CoA. 2-Oxoadipate + CoA + NAD+ <=> Glutaryl-CoA + CO2 + NADH + H+ (R01933, EC 1.2.1.-). Catalysed by dihydrolipoyl dehydrogenase: lpdA.
* Malonyl-[acyl-carrier protein] + Hexadecanoyl-[acp] <=> 3-Oxostearoyl-[acp]. Hexadecanoyl-[acp] + Malonyl-[acyl-carrier protein] <=> 3-Oxostearoyl-[acp] + Acyl-carrier protein + CO2 (R07762, EC 2.3.1.179). Catalysed by 3-oxoacyl-[acyl-carrier-protein] synthase II: fabF.
* 3-Oxostearoyl-[acp] <=> (3R)-3-Hydroxyoctadecanoyl-[acyl-carrier protein]. 3-Oxostearoyl-[acp] + NADPH + H+ <=> (3R)-3-Hydroxyoctadecanoyl-[acyl-carrier protein] + NADP+ (R07763, EC 1.1.1.100). Catalysed by 3-oxoacyl-[acyl-carrier protein] reductase: FTO74_01345, FTO74_02910, FTO74_07555, fabG, FTO74_18520, FTO74_18610.
* (3R)-3-Hydroxyoctadecanoyl-[acyl-carrier protein] <=> (2E)-Octadecenoyl-[acp]. (3R)-3-Hydroxyoctadecanoyl-[acyl-carrier protein] <=> (2E)-Octadecenoyl-[acp] + H2O (R07764, EC 2.3.1.-, 4.2.1.-). Catalysed by 3-hydroxyacyl-[acyl-carrier-protein] dehydratase: fabZ.
* (2E)-Octadecenoyl-[acp] <=> Octadecanoyl-[acyl-carrier protein]. (2E)-Octadecenoyl-[acp] + NADH + H+ <=> Octadecanoyl-[acyl-carrier protein] + NAD+ (R07765, EC 1.3.1.9). Catalysed by enoyl-[acyl-carrier protein] reductase I: FTO74_15095.
* CoA <=> Acyl-carrier protein. CoA + Apo-[acyl-carrier protein] <=> Adenosine 3',5'-bisphosphate + Acyl-carrier protein (R01625, EC 2.7.8.7). Catalysed by holo-[acyl-carrier protein] synthase: FTO74_12745.
* Pantetheine 4'-phosphate <=> Dephospho-CoA. Dephospho-CoA + H2O <=> Pantetheine 4'-phosphate + AMP (R03036, EC 3.6.1.9). Catalysed by nucleoside triphosphate diphosphatase: mazG (FTO74_08190).
* Acetoacetyl-CoA <=> Acetoacetate. Succinyl-CoA + Acetoacetate <=> Succinate + Acetoacetyl-CoA (R00410, EC 2.8.3.5). Catalysed by 3-oxoacid CoA-transferase subunit A: FTO74_17425; 3-oxoacid CoA-transferase subunit B: FTO74_17420.
* Acetoacetyl-CoA <=> (S)-3-Hydroxybutanoyl-CoA. (S)-3-Hydroxybutanoyl-CoA + NADP+ <=> Acetoacetyl-CoA + NADPH + H+ (R01976, EC 1.1.1.157). Catalysed by 3-hydroxybutyryl-CoA dehydrogenase: FTO74_06760, FTO74_18000.
* 3-Oxopropanoate <=> beta-Alanine. beta-Alanine + 2-Oxoglutarate <=> 3-Oxopropanoate + L-Glutamate (R00908, EC 2.6.1.55). Catalysed by taurine---2-oxoglutarate transaminase: FTO74_00965.
* Propanoyl-CoA <=> 2-Methylacetoacetyl-CoA. Propanoyl-CoA + Acetyl-CoA <=> CoA + 2-Methylacetoacetyl-CoA (R00927, EC 2.3.1.16). Catalysed by acetyl-CoA acyltransferase: FTO74_07680.
* 2,5-Dichloro-4-oxohex-2-enedioate <=> 2,5-Dichloro-carboxymethylenebut-2-en-4-olide. 2,5-Dichloro-carboxymethylenebut-2-en-4-olide + H2O <=> 2,5-Dichloro-4-oxohex-2-enedioate (R06835, EC 3.1.1.45). Catalysed by carboxymethylenebutenolidase: FTO74_11565, FTO74_12780.
* L-Glutamate <=> L-Glutamine. L-Glutamine + H2O <=> L-Glutamate + Ammonia (R00256, EC 3.5.1.2, 6.3.5.5). Catalysed by carbamoyl-phosphate synthase large subunit: carB; carbamoyl-phosphate synthase small subunit: carA; phosphoribosylformylglycinamidine synthase subunit PurQ / glutaminase: purQ.
* L-Glutamate <=> D-Glutamate (R00260, EC 5.1.1.3). Catalysed by glutamate racemase: murI (FTO74_15080).
* L-Glutamate <=> (S)-1-Pyrroline-5-carboxylate. (S)-1-Pyrroline-5-carboxylate + NAD+ + 2 H2O <=> L-Glutamate + NADH + H+ (R00707, EC 1.2.1.88). Catalysed by 1-pyrroline-5-carboxylate dehydrogenase: pruA.
* 2-Oxoglutarate <=> L-Glutamate. L-Glutamate + NAD+ + H2O <=> 2-Oxoglutarate + Ammonia + NADH + H+ (R00243, EC 1.4.1.3). Catalysed by glutamate dehydrogenase (NAD(P)+): FTO74_18025.
* Glyoxylate <=> (4R)-4-Hydroxy-2-oxoglutarate. (4R)-4-Hydroxy-2-oxoglutarate <=> Pyruvate + Glyoxylate (R00471, EC 4.1.3.16). Catalysed by 4-hydroxy-2-oxoglutarate aldolase: FTO74_12010.
* L-erythro-4-Hydroxyglutamate <=> L-1-Pyrroline-3-hydroxy-5-carboxylate. L-1-Pyrroline-3-hydroxy-5-carboxylate + NAD+ + 2 H2O <=> L-erythro-4-Hydroxyglutamate + NADH + H+ (R04444, EC 1.2.1.88). Catalysed by 1-pyrroline-5-carboxylate dehydrogenase: pruA.
* L-erythro-4-Hydroxyglutamate <=> L-1-Pyrroline-3-hydroxy-5-carboxylate. L-1-Pyrroline-3-hydroxy-5-carboxylate + NADP+ + 2 H2O <=> L-erythro-4-Hydroxyglutamate + NADPH + H+ (R04445, EC 1.2.1.88). Catalysed by 1-pyrroline-5-carboxylate dehydrogenase: pruA.
* L-erythro-4-Hydroxyglutamate <=> L-4-Hydroxyglutamate semialdehyde. L-erythro-4-Hydroxyglutamate + NADH + H+ <=> L-4-Hydroxyglutamate semialdehyde + NAD+ + H2O (R05051, EC 1.2.1.88). Catalysed by 1-pyrroline-5-carboxylate dehydrogenase: pruA.
* Glyoxylate <=> Glycolate. Glycolate + Acceptor <=> Glyoxylate + Reduced acceptor (R00476, EC 1.1.99.14). Catalysed by glycolate dehydrogenase FAD-linked subunit: FTO74_07770; glycolate dehydrogenase FAD-binding subunit: FTO74_07775; glycolate dehydrogenase iron-sulfur subunit: FTO74_07780.
* Hydroxypyruvate <=> 2-Hydroxy-3-oxopropanoate (R01394, EC 5.3.1.22). Catalysed by hydroxypyruvate isomerase: FTO74_08340.
* Glycine <=> L-2-Amino-3-oxobutanoic acid. Acetyl-CoA + Glycine <=> CoA + L-2-Amino-3-oxobutanoic acid (R00371, EC 2.3.1.29). Catalysed by glycine C-acetyltransferase: FTO74_00680.
* Glycine <=> L-Threonine. L-Threonine <=> Glycine + Acetaldehyde (R00751, EC 4.1.2.48). Catalysed by threonine aldolase: FTO74_13290.
* L-Threonine <=> L-2-Amino-3-oxobutanoic acid. L-Threonine + NAD+ <=> L-2-Amino-3-oxobutanoic acid + NADH + H+ (R01465, EC 1.1.1.103). Catalysed by threonine 3-dehydrogenase: FTO74_10510.
* alpha-Aminopropiononitrile <=> Alanine. alpha-Aminopropiononitrile + 2 H2O <=> Alanine + Ammonia (R03542, EC 3.5.5.1). Catalysed by nitrilase: FTO74_16830.
* gamma-Amino-gamma-cyanobutanoate <=> Glutamate. gamma-Amino-gamma-cyanobutanoate + 2 H2O <=> Glutamate + Ammonia (R01887, EC 3.5.5.1). Catalysed by nitrilase: FTO74_16830.
* L-Aspartate <=> D-Aspartate (R00491, EC 5.1.1.13). Catalysed by aspartate racemase: FTO74_08050.
* Acetate <=> Acetyl adenylate. ATP + Acetate <=> Diphosphate + Acetyl adenylate (R00316, EC 6.2.1.1). Catalysed by acetyl-CoA synthetase: acs.
* Acetyl adenylate <=> Acetyl-CoA. Acetyl adenylate + CoA <=> AMP + Acetyl-CoA (R00236, EC 6.2.1.1). Catalysed by acetyl-CoA synthetase: acs.
* Acetaldehyde <=> Acetate. Acetaldehyde + NAD+ + H2O <=> Acetate + NADH + H+ (R00710, EC 1.2.1.3). Catalysed by aldehyde dehydrogenase (NAD+): FTO74_09940.
* alpha-D-Ribose 1,2-cyclic phosphate 5-phosphate <=> D-Ribose 1,5-bisphosphate. alpha-D-Ribose 1,2-cyclic phosphate 5-phosphate + H2O <=> D-Ribose 1,5-bisphosphate (R10205, EC 3.1.4.55). Catalysed by phosphoribosyl 1,2-cyclic phosphate phosphodiesterase: FTO74_01430.
* (S)-Lactate <=> (R)-Lactate (R01450, EC 5.1.2.1). Catalysed by lactate racemase: larA (FTO74_07765).
* Acetyl phosphate <=> Acetate. Acetyl phosphate + H2O <=> Acetate + Orthophosphate (R00317, EC 3.6.1.7). Catalysed by acylphosphatase: FTO74_18055.
* Pyruvate <=> Acetyl-CoA. Pyruvate + CoA + NAD+ <=> Acetyl-CoA + CO2 + NADH + H+ (R00209, EC 1.2.1.104). Catalysed by pyruvate dehydrogenase E1 component: aceE (FTO74_06840); dihydrolipoyl dehydrogenase: lpdA; pyruvate dehydrogenase E2 component (dihydrolipoyllysine-residue acetyltransferase): FTO74_00065.
* Pyruvate <=> (R)-Lactate. (R)-Lactate + Acceptor <=> Pyruvate + Reduced acceptor (R00297, EC 1.1.99.6). Catalysed by D-lactate dehydrogenase: FTO74_10590.
* Pyruvate <=> L-Cysteine. L-Cysteine + H2O <=> Hydrogen sulfide + Pyruvate + Ammonia (R00782, EC 4.4.1.1, 4.4.1.13). Catalysed by cystathionine gamma-lyase: FTO74_03890; cysteine-S-conjugate beta-lyase: FTO74_03895.
* L-Cystine <=> Thiocysteine. L-Cystine + H2O <=> Pyruvate + Ammonia + Thiocysteine (R02408, EC 4.4.1.1, 4.4.1.13). Catalysed by cystathionine gamma-lyase: FTO74_03890; cysteine-S-conjugate beta-lyase: FTO74_03895.
* D-Alanine <=> D-Alanyl-D-alanine. ATP + 2 D-Alanine <=> ADP + Orthophosphate + D-Alanyl-D-alanine (R01150, EC 6.3.2.4). Catalysed by D-alanine-D-alanine ligase: FTO74_02090.
* Pyruvate <=> Acetate. Pyruvate + Ubiquinone + H2O <=> Acetate + Ubiquinol + CO2 (R03145, EC 1.2.5.1). Catalysed by pyruvate dehydrogenase (quinone): poxB (FTO74_17590).
* L-Cysteine + [Enzyme]-cysteine <=> [Enzyme]-S-sulfanylcysteine. [Enzyme]-cysteine + L-Cysteine <=> [Enzyme]-S-sulfanylcysteine + L-Alanine (R07460, EC 2.8.1.7). Catalysed by cysteine desulfurase: FTO74_17200, FTO74_18690.
* Taurine <=> Sulfoacetaldehyde. Taurine + 2-Oxoglutarate <=> Sulfoacetaldehyde + L-Glutamate (R01684, EC 2.6.1.55). Catalysed by taurine---2-oxoglutarate transaminase: FTO74_00965.
* Phosphoenolpyruvate <=> Pyruvate. Nucleoside triphosphate + Pyruvate <=> NDP + Phosphoenolpyruvate (R02320, EC 2.7.1.40). Catalysed by pyruvate kinase: pyk.
* Oxaloacetate <=> L-Aspartate. L-Aspartate + H2O + Oxygen <=> Oxaloacetate + Ammonia + Hydrogen peroxide (R00357, EC 1.4.3.16). Catalysed by L-aspartate oxidase: nadB.
* 2-Oxoglutarate <=> Succinyl-CoA. 2-Oxoglutarate + CoA + NAD+ <=> Succinyl-CoA + CO2 + NADH + H+ (R08549, EC 1.2.1.105). Catalysed by 2-oxoglutarate dehydrogenase E1 component: FTO74_15575; dihydrolipoyl dehydrogenase: lpdA.
* D-Glutamate <=> D-Glutamine. D-Glutamine + H2O <=> D-Glutamate + Ammonia (R01579, EC 3.5.1.2). Catalysed by phosphoribosylformylglycinamidine synthase subunit PurQ / glutaminase: purQ.
* Succinate semialdehyde <=> 2,4-Dihydroxyhept-2-enedioate. Succinate semialdehyde + Pyruvate <=> 2,4-Dihydroxyhept-2-enedioate (R01647, EC 4.1.2.52). Catalysed by 4-hydroxy-2-oxoheptanedioate aldolase: FTO74_06210.
* 2-Hydroxy-6-oxoocta-2,4,7-trienoate <=> 3-Vinylcatechol. 3-Vinylcatechol + Oxygen <=> 2-Hydroxy-6-oxoocta-2,4,7-trienoate (R05404, EC 1.13.11.2). Catalysed by catechol 2,3-dioxygenase: FTO74_01075.
* (S)-3-Hydroxyisobutyrate <=> (S)-Methylmalonate semialdehyde. (S)-3-Hydroxyisobutyrate + NAD+ <=> (S)-Methylmalonate semialdehyde + NADH + H+ (R05066, EC 1.1.1.31). Catalysed by 3-hydroxyisobutyrate dehydrogenase: FTO74_07565.
* (S)-Methylmalonate semialdehyde <=> Propanoyl-CoA. (S)-Methylmalonate semialdehyde + CoA + NAD+ <=> Propanoyl-CoA + CO2 + NADH + H+ (R00935, EC 1.2.1.27). Catalysed by malonate-semialdehyde dehydrogenase (acetylating) / methylmalonate-semialdehyde dehydrogenase: FTO74_13185.
* (S)-Methylmalonate semialdehyde <=> Methylmalonate. (S)-Methylmalonate semialdehyde + NAD+ + H2O <=> Methylmalonate + NADH + H+ (R03869, EC 1.2.1.3). Catalysed by aldehyde dehydrogenase (NAD+): FTO74_09940.
* Phenylacetic acid <=> Phenylacetaldehyde. Phenylacetaldehyde + NAD+ + H2O <=> Phenylacetic acid + NADH + H+ (R02536, EC 1.2.1.39). Catalysed by phenylacetaldehyde dehydrogenase: FTO74_07595.
* L-Phenylalanine <=> 2-Phenylacetamide. L-Phenylalanine + Oxygen <=> 2-Phenylacetamide + CO2 (R00698, EC 1.11.1.21). Catalysed by catalase-peroxidase: katG (FTO74_07505).
* L-Phenylalanine <=> Phenethylamine. L-Phenylalanine <=> Phenethylamine + CO2 (R00699, EC 4.1.1.28). Catalysed by aromatic-L-amino-acid/L-tryptophan decarboxylase: FTO74_08135.
* L-Phenylalanine <=> L-Tyrosine. Tetrahydrobiopterin + L-Phenylalanine + Oxygen <=> Dihydrobiopterin + L-Tyrosine + H2O (R01795, EC 1.14.16.1). Catalysed by phenylalanine-4-hydroxylase: FTO74_10445.
* 4-Hydroxyphenylacetaldehyde <=> 4-Hydroxyphenylacetate. 4-Hydroxyphenylacetaldehyde + NAD+ + H2O <=> 4-Hydroxyphenylacetate + NADH + H+ (R02695, EC 1.2.1.39). Catalysed by phenylacetaldehyde dehydrogenase: FTO74_07595.
* Mandelonitrile <=> Prunasin. Prunasin + H2O <=> Mandelonitrile + D-Glucose (R02558, EC 3.2.1.21). Catalysed by beta-glucosidase: FTO74_05635, FTO74_05640, FTO74_10545, FTO74_13060, FTO74_17520; beta-glucosidase: FTO74_02190.
* Prunasin <=> Amygdalin. Prunasin + D-Glucose <=> Amygdalin + H2O (R02985, EC 3.2.1.21). Catalysed by beta-glucosidase: FTO74_05635, FTO74_05640, FTO74_10545, FTO74_13060, FTO74_17520; beta-glucosidase: FTO74_02190.
* Isoquercitrin <=> Rutin. Rutin + H2O <=> Isoquercitrin + beta-L-Rhamnose (R13063, EC 3.2.1.40). Catalysed by alpha-L-rhamnosidase: FTO74_05935, FTO74_06140.
* Quercetin <=> Isoquercitrin. Isoquercitrin + H2O <=> Quercetin + beta-D-Glucose (R13065, EC 3.2.1.21). Catalysed by beta-glucosidase: FTO74_05635, FTO74_05640, FTO74_10545, FTO74_13060, FTO74_17520; beta-glucosidase: FTO74_02190.
* 4-Coumaryl alcohol <=> p-Hydroxyphenyl lignin (R04007, EC 1.11.1.21). Catalysed by catalase-peroxidase: katG.
* Coniferyl alcohol <=> Guaiacyl lignin (R02596, EC 1.11.1.21). Catalysed by catalase-peroxidase: katG.
